De Novo Triacylglycerol Biosynthesis TG(20:1(11Z)/20:3(8Z,11Z,14Z)/22:2(13Z,16Z)) (SMP0091660, PW092681)

Organism: Rattus norvegicus
Category: Metabolite Pathway / Metabolic

Description
A triglyceride (TG, triacylglycerol, TAG, or triacylglyceride) is an ester derived from glycerol and three fatty acids. Triglycerides are the main constituents of body fat in humans and other animals, as well as vegetable fat. They are also present in the blood to enable the bidirectional transference of adipose fat and blood glucose from the liver, and are a major component of human skin oils (Wikipedia). De novo biosynthesis of triglycerides is also known as the phosphatidic acid pathway, and it is mainly associated with the liver and adipose tissue. All membrane-localized enzymes are coloured dark green in the image. First, dihydroxyacetone phosphate (or glycerone phosphate) from glycolysis is used by the cytosolic enzyme glycerol-3-phosphate dehydrogenase [NAD(+)] to synthesize sn-glycerol 3-phosphate. Second, the mitochondrial outer membrane enzyme glycerol-3-phosphate acyltransferase esterifies an acyl-group to the sn-1 position of sn-glycerol 3-phosphate to form 1-acyl-sn-glycerol 3-phosphate (lysophosphatidic acid or LPA). The next three steps are localized to the endoplasmic reticulum membrane. The enzyme 1-acyl-sn-glycerol-3-phosphate acyltransferase converts LPA into phosphatidic acid (1,2-diacyl-sn-glycerol 3-phosphate) by esterifying an acyl-group to the sn-2 position of the glycerol backbone. Next, magnesium-dependent phosphatidate phosphatase catalyzes the conversion of phosphatidic acid into diacylglycerol. Last, the enzyme diacylglycerol O-acyltransferase synthesizes triacylglycerol from diacylglycerol and a fatty acyl-CoA.

Reactions and transport
1. NADH + Dihydroxyacetone phosphate + Hydrogen Ion => NAD + Glycerol 3-phosphate; catalyst: Glycerol-3-phosphate dehydrogenase [NAD(+)], cytoplasmic (Gpd1l)
2. Gondoyl-CoA + Glycerol 3-phosphate => Coenzyme A + LPA(20:1(11Z)/0:0); catalyst: Glycerol-3-phosphate acyltransferase 2, mitochondrial (Gpat2)
3. Transport: LPA(20:1(11Z)/0:0) [Mitochondrial Outer Membrane] => LPA(20:1(11Z)/0:0) [Endoplasmic Reticulum Membrane]
4. LPA(20:1(11Z)/0:0) + Dihomo-gamma-Linolenoyl-CoA => Coenzyme A + PA(20:1(11Z)/20:3(8Z,11Z,14Z)); catalyst: 1-acylglycerol-3-phosphate O-acyltransferase 1
5. Water + PA(20:1(11Z)/20:3(8Z,11Z,14Z)) => DG(20:1(11Z)/20:3(8Z,11Z,14Z)/0:0) + Phosphate; catalyst: Lipin 2
6. DG(20:1(11Z)/20:3(8Z,11Z,14Z)/0:0) + Docosadienoyl-CoA => Coenzyme A + TG(20:1(11Z)/20:3(8Z,11Z,14Z)/22:2(13Z,16Z)); catalyst: Diacylglycerol O-acyltransferase (Dgat1)

Linked pathways
Glycolysis via Dihydroxyacetone phosphate

Proteins
Glycerol-3-phosphate dehydrogenase [NAD(+)] (Gpd1l, D3ZAP9); Glycerol-3-phosphate acyltransferase 2, mitochondrial (Gpat2, D3ZI76); 1-acylglycerol-3-phosphate O-acyltransferase 1; Lipin 2; Diacylglycerol O-acyltransferase 1 (Dgat1, Q9ERM3)

Metabolites
Coenzyme A; DG(20:1(11Z)/20:3(8Z,11Z,14Z)/0:0); Dihomo-gamma-Linolenoyl-CoA; Dihydroxyacetone phosphate; Docosadienoyl-CoA; Glycerol 3-phosphate; Gondoyl-CoA; Hydrogen Ion; LPA(20:1(11Z)/0:0); NAD; NADH; PA(20:1(11Z)/20:3(8Z,11Z,14Z)); Phosphate; TG(20:1(11Z)/20:3(8Z,11Z,14Z)/22:2(13Z,16Z)); Water

References
PMID 15057822, PMID 22673903